iJSPcarbinolicus (SophiaSantos/DesignOptimizationMicrobialCommunities): Pentose phosphate pathway
Organism: an organism or community that the file does not name
5 reactions and 6 genes.
The model file names no subsystems; reactions are grouped by the subsystem or pathway that their identifiers have in BiGG, VMH, KEGG or MetaCyc, so a group may be only a fragment of its pathway.

1. Ribose-5-phosphate isomerase (RPI), EC 5.3.1.6
   Alpha-D-Ribose 5-phosphate <-> ru5p-D  (cytosol)
   Genes: Pcar_1441

2. Ribulose 5-phosphate 3-epimerase (RPE), EC 5.1.3.1
   ru5p-D <-> xu5p-D  (cytosol)
   Genes: Pcar_0240

3. Transketolase (TKT2), EC 2.2.1.1
   xu5p-D + D-Erythrose 4-phosphate <-> D-Fructose 6-phosphate + Glyceraldehyde 3-phosphate  (cytosol)
   Genes: Pcar_3125 or (Pcar_2719 and Pcar_2720)

4. Transketolase (TKT1), EC 2.2.1.1
   Alpha-D-Ribose 5-phosphate + xu5p-D <-> Sedoheptulose 7-phosphate + Glyceraldehyde 3-phosphate  (cytosol)
   Genes: Pcar_3125 or (Pcar_2719 and Pcar_2720)

5. 6-phosphogluconolactonase (PGL), EC 3.1.1.31
   H2O + 6-phospho-D-glucono-1,5-lactone -> H+ + 6-Phospho-D-gluconate  (cytosol)
   Genes: Pcar_0923